One subsystem of EMBL GEMs Pirellula staleyi DSM 6068, a genome-scale metabolic model of Pirellula staleyi DSM 6068: 7 reactions and 6 genes.
The model file names no subsystems; reactions are grouped by the subsystem or pathway that their identifiers have in BiGG, VMH, KEGG or MetaCyc, so a group may be only a fragment of its pathway.

- H2O + NAD+ + Propanal → 2 H+ + NADH + Propionate (n-C3:0) in the cytosol. Aldehyde dehydrogenase  propanal  NAD, encoded by WP_012911330.1.
- H2O + NAD+ + Aminoacetaldehyde → Glycine + H+ + NADH in the cytosol. Aldehyde dehydrogenase  aminoacetaldehyde  NAD, encoded by WP_012911330.1.
- H2O + NAD+ + Hexanal → 2 H+ + Hexanoate (n-C6:0) + NADH in the cytosol. Aldehyde dehydrogenase  hexanal  NAD (EC 1.2.1.3, 1.2.1.36, 1.2.1.48), encoded by WP_012911330.1.
- D Galactarate → H2O + 5 Dehydro 4 deoxy D glucarate in the cytosol. Galactarate dehydratase (EC 4.2.1.42), encoded by WP_012910719.1.
- 5 Dehydro 4 deoxy D glucarate → Pyruvate + 2 Hydroxy 3 oxopropanoate in the cytosol. 5 dehydro 4 deoxyglucarate aldolase (EC 4.1.2.20), no gene assigned.
- (R)-Glycerate + NAD+ ⇌ H+ + NADH + 2 Hydroxy 3 oxopropanoate in the cytosol. 2 hydroxy 3 oxopropionate reductase  NAD (EC 1.1.1, 1.1.1.60), encoded by WP_012909069.1.
- FADH2 [cytosol] + 2 H+ [extracellular space] + Menaquinone 7 [cytosol] → FAD [cytosol] + 2 H+ [cytosol] + Menaquinol 7 [cytosol]. Succinate dehydrogenase, encoded by WP_012909814.1 and WP_012909815.1 and WP_012909816.1.

Genes: WP_012911330.1, WP_012910719.1, WP_012909069.1, WP_012909814.1, WP_012909815.1, WP_012909816.1

Subsystem: Carbohydrates and related molecules